Propanoate metabolism in Ligilactobacillus salivarius
Subsystem of Lactobacillus salivarius strain AH43324 (Tjmoutinho/Lactobacillus), a genome-scale metabolic model of Ligilactobacillus salivarius. It holds 8 reactions and 10 genes.
The model file names no subsystems; reactions are grouped by the subsystem or pathway that their identifiers have in BiGG, VMH, KEGG or MetaCyc, so a group may be only a fragment of its pathway.

- Pyruvate + D-methylmalonyl-CoA <-> Oxaloacetate + Propionyl-CoA in the cytosol. (S)-2-Methyl-3-oxopropanoyl-CoA:pyruvate carboxyltransferase (EC 2.1.3.1), encoded by 1624__SBML_DOTFSBML_DOT__peg_._46.
- Pyruvate + Malonyl-CoA <-> Acetyl-CoA + Oxaloacetate in the cytosol. Malonyl-CoA:pyruvate carboxytransferase (EC 2.1.3.1), encoded by 1624__SBML_DOTFSBML_DOT__peg_._46.
- CoA + 2-Oxobutyrate <-> Formate + Propionyl-CoA in the cytosol. propanoyl-CoA:formate C-propanoyltransferase (EC 2.3.1.-, 2.3.1.54), encoded by 1624__SBML_DOTFSBML_DOT__peg_._2118.
- Phosphate + Propionyl-CoA <-> CoA + Propionyl phosphate in the cytosol. propanoyl-CoA:phosphate propanoyltransferase (EC 2.3.1.-, 2.3.1.222, 2.3.1.8), encoded by 1624__SBML_DOTFSBML_DOT__peg_._1097.
- ATP + Propionate <-> ADP + Propionyl phosphate in the cytosol. ATP:propanoate phosphotransferase (EC 2.7.2.1, 2.7.2.15), encoded by 1624__SBML_DOTFSBML_DOT__peg_._1059 or 1624__SBML_DOTFSBML_DOT__peg_._1252.
- NADP + CoA + 3-Oxopropanoate <-> NADPH + H+ + Malonyl-CoA in the cytosol. 3-oxopropanoate:NADP+ oxidoreductase (CoA-malonylating) (EC 1.2.1.-, 1.2.1.18, 1.2.1.75), encoded by 1624__SBML_DOTFSBML_DOT__peg_._159.
- H2O + D-methylmalonyl-CoA <-> CoA + H+ + Methylmalonate in the cytosol. (S)-Methylmalonyl-CoA hydrolase (EC 3.1.2.17), encoded by 1624__SBML_DOTFSBML_DOT__peg_._1720.
- NAD + 2-Hydroxybutyrate <-> NADH + H+ + 2-Oxobutyrate in the cytosol. 2-Hydroxybutyrate:NAD+ oxidoreductase (EC 1.1.1.27), encoded by 1624__SBML_DOTFSBML_DOT__peg_._1303 or 1624__SBML_DOTFSBML_DOT__peg_._1600 or 1624__SBML_DOTFSBML_DOT__peg_._559.

Genes: 1624__SBML_DOTFSBML_DOT__peg_._46, 1624__SBML_DOTFSBML_DOT__peg_._2118, 1624__SBML_DOTFSBML_DOT__peg_._159, 1624__SBML_DOTFSBML_DOT__peg_._1097, 1624__SBML_DOTFSBML_DOT__peg_._1059, 1624__SBML_DOTFSBML_DOT__peg_._1252, 1624__SBML_DOTFSBML_DOT__peg_._1720, 1624__SBML_DOTFSBML_DOT__peg_._1303, 1624__SBML_DOTFSBML_DOT__peg_._1600, 1624__SBML_DOTFSBML_DOT__peg_._559